Pathway: Microbial metabolism in diverse environments - Mucisphaera calidilacus
KEGG pathway mcad01120
Organism: Mucisphaera calidilacus (Prokaryotes > Bacteria > Planctomycetota > Mucisphaera)
Projected from a reference pathway through KEGG orthologs, so not all of it need apply to this organism.
Class: Pathway map

Pentose phosphate pathway (Pentose phosphate cycle) (module M00004, complete in this genome):
Step 1: beta-D-Glucose 6-phosphate <=> D-Glucono-1,5-lactone 6-phosphate. beta-D-Glucose 6-phosphate + NADP+ <=> D-Glucono-1,5-lactone 6-phosphate + NADPH + H+ (R02736, EC 1.1.1.363, 1.1.1.49). Catalysed by glucose-6-phosphate 1-dehydrogenase: zwf (Pan265_19480). Alternatively: beta-D-Glucose 6-phosphate + NAD+ <=> D-Glucono-1,5-lactone 6-phosphate + NADH + H+ (R10907, EC 1.1.1.363). Catalysed by glucose-6-phosphate 1-dehydrogenase: zwf.
Step 2: D-Glucono-1,5-lactone 6-phosphate <=> 6-Phospho-D-gluconate. D-Glucono-1,5-lactone 6-phosphate + H2O <=> 6-Phospho-D-gluconate (R02035, EC 3.1.1.31). Catalysed by 6-phosphogluconolactonase: pgl (Pan265_19470).
Step 3: 6-Phospho-D-gluconate <=> D-Ribulose 5-phosphate. 6-Phospho-D-gluconate + NADP+ <=> D-Ribulose 5-phosphate + CO2 + NADPH + H+ (R01528, EC 1.1.1.44). Catalysed by 6-phosphogluconate dehydrogenase: gndA (Pan265_22810). Alternatively: 6-Phospho-D-gluconate + NAD+ <=> D-Ribulose 5-phosphate + CO2 + NADH + H+ (R10221, EC 1.1.1.343). Catalysed by 6-phosphogluconate dehydrogenase: gndA.
Step 4: D-Ribulose 5-phosphate <=> D-Xylulose 5-phosphate (R01529, EC 5.1.3.1). Catalysed by ribulose-phosphate 3-epimerase: rpe (Pan265_25380).
Step 5: From the product of step 3: D-Ribulose 5-phosphate <=> D-Ribose 5-phosphate. D-Ribose 5-phosphate <=> D-Ribulose 5-phosphate (R01056, EC 5.3.1.6). Catalysed by ribose 5-phosphate isomerase B: ywlF (Pan265_18270).
Step 6: D-Ribose 5-phosphate + D-Xylulose 5-phosphate <=> Sedoheptulose 7-phosphate + D-Glyceraldehyde 3-phosphate. Sedoheptulose 7-phosphate + D-Glyceraldehyde 3-phosphate <=> D-Ribose 5-phosphate + D-Xylulose 5-phosphate (R01641, EC 2.2.1.1). Catalysed by transketolase: tktA (Pan265_08000).
Step 7: Sedoheptulose 7-phosphate + D-Glyceraldehyde 3-phosphate <=> D-Erythrose 4-phosphate + D-Fructose 6-phosphate (R08575, EC 2.2.1.2). Catalysed by transaldolase: tal (Pan265_16370).
Step 8: D-Erythrose 4-phosphate + D-Xylulose 5-phosphate <=> D-Fructose 6-phosphate + D-Glyceraldehyde 3-phosphate. D-Fructose 6-phosphate + D-Glyceraldehyde 3-phosphate <=> D-Erythrose 4-phosphate + D-Xylulose 5-phosphate (R01067, EC 2.2.1.1). Catalysed by transketolase: tktA.
Step 9: D-Fructose 6-phosphate <=> alpha-D-Glucose 6-phosphate. alpha-D-Glucose 6-phosphate <=> D-Fructose 6-phosphate (R13199, EC 5.3.1.9). Catalysed by glucose-6-phosphate isomerase: pgi (Pan265_17080).
Step 10: alpha-D-Glucose 6-phosphate <=> beta-D-Glucose 6-phosphate (R02739, EC 5.1.3.15, 5.3.1.9). Catalysed by glucose-6-phosphate 1-epimerase: yeaD (Pan265_26380); glucose-6-phosphate isomerase: pgi.

Assimilatory sulfate reduction, sulfate => H2S (module M00176, complete in this genome):
Step 1: Sulfate <=> Adenylyl sulfate. ATP + Sulfate <=> Diphosphate + Adenylyl sulfate (R00529, EC 2.7.7.4). Catalysed by bifunctional enzyme CysN/CysC: cysNC (Pan265_05370); sulfate adenylyltransferase subunit 2: cysD (Pan265_05360).
Step 2: Adenylyl sulfate <=> 3'-Phosphoadenylyl sulfate. ATP + Adenylyl sulfate <=> ADP + 3'-Phosphoadenylyl sulfate (R00509, EC 2.7.1.25). Catalysed by adenylylsulfate kinase: cysC (Pan265_05340); bifunctional enzyme CysN/CysC: cysNC.
Step 3: 3'-Phosphoadenylyl sulfate <=> Sulfite. Thioredoxin + 3'-Phosphoadenylyl sulfate <=> Thioredoxin disulfide + Sulfite + Adenosine 3',5'-bisphosphate (R02021, EC 1.8.4.8). Catalysed by phosphoadenosine phosphosulfate reductase: cysH (Pan265_20220).
Step 4: Sulfite <=> Hydrogen sulfide. Hydrogen sulfide + 6 Oxidized ferredoxin + 3 H2O <=> Sulfite + 6 Reduced ferredoxin + 6 H+ (R00859, EC 1.8.7.1). Catalysed by sulfite reductase (ferredoxin): sir (Pan265_07140).

Phosphate acetyltransferase-acetate kinase pathway, acetyl-CoA => acetate (module M00579, complete in this genome):
Step 1: Acetyl-CoA <=> Acetyl phosphate. Acetyl-CoA + Orthophosphate <=> CoA + Acetyl phosphate (R00230, EC 2.3.1.8). Catalysed by putative phosphotransacetylase: pduL (Pan265_18780).
Step 2: Acetyl phosphate <=> Acetate. ATP + Acetate <=> ADP + Acetyl phosphate (R00315, EC 2.7.2.1). Catalysed by acetate kinase: ackA (Pan265_18750).

Reductive citrate cycle (Arnon-Buchanan cycle) (module M00173, partly present):
Step 1: Acetyl-CoA <=> Pyruvate. 2 Reduced ferredoxin + Acetyl-CoA + CO2 + 2 H+ <=> 2 Oxidized ferredoxin + Pyruvate + CoA (R01196, EC 1.2.7.1, 1.2.7.11). Catalysed by 2-oxoglutarate/2-oxoacid ferredoxin oxidoreductase subunit alpha: korA (Pan265_19510); 2-oxoglutarate/2-oxoacid ferredoxin oxidoreductase subunit beta: korB (Pan265_19500); pyruvate-ferredoxin/flavodoxin oxidoreductase: nifJ (Pan265_09300). Alternatively: Pyruvate + CoA + Oxidized flavodoxin <=> Acetyl-CoA + CO2 + Reduced flavodoxin (R10866, EC 1.2.8.1). Catalysed by pyruvate-ferredoxin/flavodoxin oxidoreductase: nifJ.
Step 2: Pyruvate <=> Phosphoenolpyruvate. ATP + Pyruvate + Orthophosphate <=> AMP + Phosphoenolpyruvate + Diphosphate (R00206, EC 2.7.9.1). Catalysed by pyruvate, orthophosphate dikinase: ppdK (Pan265_11970).
Step 3: Phosphoenolpyruvate <=> Oxaloacetate. Reaction R00345. No gene is listed for this step.
Step 4: Oxaloacetate <=> (S)-Malate. (S)-Malate + NAD+ <=> Oxaloacetate + NADH + H+ (R00342, EC 1.1.1.37). Catalysed by malate dehydrogenase: mdh (Pan265_18300).
Step 5: (S)-Malate <=> Fumarate. (S)-Malate <=> Fumarate + H2O (R01082, EC 4.2.1.2). Catalysed by fumarate hydratase, class II: fumC (Pan265_08340).
Step 6: Fumarate <=> Succinate. Quinone + Succinate <=> Hydroquinone + Fumarate (R02164, EC 1.3.5.1). Catalysed by succinate dehydrogenase flavoprotein subunit: frdA (Pan265_17610); succinate dehydrogenase iron-sulfur subunit: frdB (Pan265_17620); succinate dehydrogenase cytochrome b subunit: sdhC (Pan265_17600).
Step 7: Succinate <=> Succinyl-CoA. ATP + Succinate + CoA <=> ADP + Orthophosphate + Succinyl-CoA (R00405, EC 6.2.1.5). Catalysed by succinyl-CoA synthetase alpha subunit: sucD_1 (Pan265_16970); succinyl-CoA synthetase beta subunit: sucC (Pan265_21560).
Step 8: Succinyl-CoA <=> 2-Oxoglutarate. 2 Reduced ferredoxin + Succinyl-CoA + CO2 + 2 H+ <=> 2 Oxidized ferredoxin + 2-Oxoglutarate + CoA (R01197, EC 1.2.7.11, 1.2.7.3). Catalysed by 2-oxoglutarate/2-oxoacid ferredoxin oxidoreductase subunit alpha: korA; 2-oxoglutarate/2-oxoacid ferredoxin oxidoreductase subunit beta: korB.
Step 9: 2-Oxoglutarate <=> Isocitrate. Isocitrate + NADP+ <=> 2-Oxoglutarate + CO2 + NADPH + H+ (R00267, EC 1.1.1.42). Catalysed by isocitrate dehydrogenase: icd (Pan265_02470).
Step 10: Isocitrate <=> cis-Aconitate. Isocitrate <=> cis-Aconitate + H2O (R01900, EC 4.2.1.3). Catalysed by aconitate hydratase: acn (Pan265_23480).
Step 11: cis-Aconitate <=> Citrate. Citrate <=> cis-Aconitate + H2O (R01325, EC 4.2.1.3). Catalysed by aconitate hydratase: acn.
Step 12: Citrate <=> (3S)-Citryl-CoA. Reaction R01322. No gene is listed for this step.
Step 13: (3S)-Citryl-CoA <=> Oxaloacetate + Acetyl-CoA. Reaction R00354. No gene is listed for this step.

Reductive pentose phosphate cycle (Calvin cycle) (module M00165, partly present):
Step 1: CO2 + D-Ribulose 1,5-bisphosphate <=> 3-Phospho-D-glycerate. Reaction R00024. No gene is listed for this step.
Step 2: 3-Phospho-D-glycerate <=> 3-Phospho-D-glyceroyl phosphate. ATP + 3-Phospho-D-glycerate <=> ADP + 3-Phospho-D-glyceroyl phosphate (R01512, EC 2.7.2.3). Catalysed by phosphoglycerate kinase: pgk_tpi (Pan265_25400).
Step 3: 3-Phospho-D-glyceroyl phosphate <=> D-Glyceraldehyde 3-phosphate. D-Glyceraldehyde 3-phosphate + Orthophosphate + NAD+ <=> 3-Phospho-D-glyceroyl phosphate + NADH + H+ (R01061, EC 1.2.1.12). Catalysed by glyceraldehyde 3-phosphate dehydrogenase (phosphorylating): gapA (Pan265_11490).
Step 4: D-Glyceraldehyde 3-phosphate <=> Glycerone phosphate (R01015, EC 5.3.1.1). Catalysed by triosephosphate isomerase (TIM): Pan265_01820.
Step 5: D-Glyceraldehyde 3-phosphate + Glycerone phosphate <=> D-Fructose 1,6-bisphosphate. D-Fructose 1,6-bisphosphate <=> Glycerone phosphate + D-Glyceraldehyde 3-phosphate (R01068, EC 4.1.2.13). Catalysed by fructose-bisphosphate aldolase, class II: fba (Pan265_17260).
Step 6: D-Fructose 1,6-bisphosphate <=> D-Fructose 6-phosphate. Reaction R00762. No gene is listed for this step.
Step 7: D-Fructose 6-phosphate + D-Glyceraldehyde 3-phosphate <=> D-Erythrose 4-phosphate + D-Xylulose 5-phosphate. Reaction R01067 (tktA), as in step 8 of module M00004.
Step 8: D-Erythrose 4-phosphate + Glycerone phosphate <=> Sedoheptulose 1,7-bisphosphate. Sedoheptulose 1,7-bisphosphate <=> Glycerone phosphate + D-Erythrose 4-phosphate (R01829, EC 4.1.2.13). Catalysed by fructose-bisphosphate aldolase, class II: fba.
Step 9: From the product of step 7: D-Erythrose 4-phosphate + D-Fructose 6-phosphate <=> Sedoheptulose 7-phosphate + D-Glyceraldehyde 3-phosphate. Reaction R08575 (tal), as in step 7 of module M00004.
Step 10: From the product of step 8: Sedoheptulose 1,7-bisphosphate <=> Sedoheptulose 7-phosphate. Reaction R01845. No gene is listed for this step.
Step 11: Sedoheptulose 7-phosphate + D-Glyceraldehyde 3-phosphate <=> D-Ribose 5-phosphate + D-Xylulose 5-phosphate. Reaction R01641 (tktA), as in step 6 of module M00004.
Step 12: D-Ribose 5-phosphate <=> D-Ribulose 5-phosphate. Reaction R01056 (ywlF), as in step 5 of module M00004.
Step 13: From the product of step 11: D-Xylulose 5-phosphate <=> D-Ribulose 5-phosphate. Reaction R01529 (rpe), as in step 4 of module M00004.
Step 14: D-Ribulose 5-phosphate <=> D-Ribulose 1,5-bisphosphate. Reaction R01523. No gene is listed for this step.

Semi-phosphorylative Entner-Doudoroff pathway, gluconate => glycerate-3P (module M00308, partly present):
Step 1: D-Gluconic acid <=> 2-Dehydro-3-deoxy-D-gluconate. Reaction R01538. No gene is listed for this step.
Step 2: 2-Dehydro-3-deoxy-D-gluconate <=> 2-Dehydro-3-deoxy-6-phospho-D-gluconate. ATP + 2-Dehydro-3-deoxy-D-gluconate <=> ADP + 2-Dehydro-3-deoxy-6-phospho-D-gluconate (R01541, EC 2.7.1.45). Catalysed by 2-dehydro-3-deoxygluconokinase: kdgK_2 (Pan265_25260).
Step 3: 2-Dehydro-3-deoxy-6-phospho-D-gluconate <=> D-Glyceraldehyde 3-phosphate + Pyruvate (R05605, EC 4.1.2.14). Catalysed by 2-dehydro-3-deoxyphosphogluconate aldolase / (4S)-4-hydroxy-2-oxoglutarate aldolase: kdgA (Pan265_25270).
Step 4: D-Glyceraldehyde 3-phosphate <=> 3-Phospho-D-glyceroyl phosphate. Reaction R01061 (gapA), as in step 3 of module M00165.
Step 5: 3-Phospho-D-glyceroyl phosphate <=> 3-Phospho-D-glycerate. Reaction R01512 (pgk_tpi), as in step 2 of module M00165.

Further reactions:
- Acetyl-CoA <=> Malonyl-CoA. ATP + Acetyl-CoA + HCO3- <=> ADP + Orthophosphate + Malonyl-CoA (R00742, EC 6.4.1.2). Catalysed by acetyl-CoA carboxylase, biotin carboxylase subunit: accC (Pan265_17550); acetyl-CoA carboxylase carboxyl transferase subunit alpha: accA (Pan265_15000); acetyl-CoA carboxylase carboxyl transferase subunit beta: accD (Pan265_10880); acetyl-CoA carboxylase biotin carboxyl carrier protein: accB (Pan265_17560).
- (S)-Methylmalonyl-CoA <=> (R)-Methylmalonyl-CoA. (R)-Methylmalonyl-CoA <=> (S)-Methylmalonyl-CoA (R02765, EC 5.1.99.1). Catalysed by methylmalonyl-CoA/ethylmalonyl-CoA epimerase: Pan265_26650.
- (R)-Methylmalonyl-CoA <=> Succinyl-CoA (R00833, EC 5.4.99.2). Catalysed by methylmalonyl-CoA mutase: mutB (Pan265_27350), mutA (Pan265_27360).
- 2-Hydroxymuconate <=> gamma-Oxalocrotonate (R03966, EC 5.3.2.6). Catalysed by 4-oxalocrotonate tautomerase: Pan265_26500.
- 2-Hydroxy-5-methyl-cis,cis-muconate <=> 2-Oxo-5-methyl-cis-muconate (R05389, EC 5.3.2.6). Catalysed by 4-oxalocrotonate tautomerase: Pan265_26500.
- (2S)-Ethylmalonyl-CoA <=> (2R)-Ethylmalonyl-CoA (R09979, EC 5.1.99.1). Catalysed by methylmalonyl-CoA/ethylmalonyl-CoA epimerase: Pan265_26650.
- Oxaloacetate + Acetyl-CoA <=> Citrate. Citrate + CoA <=> Acetyl-CoA + H2O + Oxaloacetate (R00351, EC 2.3.3.1). Catalysed by citrate synthase: gltA2 (Pan265_21070).
- Isocitrate <=> Oxalosuccinate. Isocitrate + NADP+ <=> Oxalosuccinate + NADPH + H+ (R01899, EC 1.1.1.42). Catalysed by isocitrate dehydrogenase: icd.
- Oxalosuccinate <=> 2-Oxoglutarate. Oxalosuccinate <=> 2-Oxoglutarate + CO2 (R00268, EC 1.1.1.42). Catalysed by isocitrate dehydrogenase: icd.
- 2-Oxoglutarate <=> L-Glutamate. L-Glutamate + NADP+ + H2O <=> 2-Oxoglutarate + Ammonia + NADPH + H+ (R00248, EC 1.4.1.13, 1.4.1.3, 1.4.1.4). Catalysed by glutamate dehydrogenase (NAD(P)+): gdhA_2 (Pan265_14290); glutamate dehydrogenase (NADP+): gdhA_3 (Pan265_26930); glutamate synthase (NADPH) small chain: gltB_1 (Pan265_27940).
- L-2-Aminoadipate 6-semialdehyde <=> L-2-Aminoadipate (R13037). Catalysed by L-aminoadipate-semialdehyde dehydrogenase: gabD (Pan265_11820).
- Glycine <=> L-Serine. 5,10-Methylenetetrahydrofolate + Glycine + H2O <=> Tetrahydrofolate + L-Serine (R00945, EC 2.1.2.1). Catalysed by glycine hydroxymethyltransferase: glyA (Pan265_07290).
- Hydroxypyruvate <=> D-Glycerate. D-Glycerate + NAD+ <=> Hydroxypyruvate + NADH + H+ (R01388, EC 1.1.1.29). Catalysed by glycerate dehydrogenase: Pan265_12100.
- D-Glycerate <=> 2-Phospho-D-glycerate. D-Glycerate + ATP <=> 2-Phospho-D-glycerate + ADP (R08572, EC 2.7.1.165). Catalysed by glycerate 2-kinase: garK (Pan265_04190).
- 2-Phospho-D-glycerate <=> Phosphoenolpyruvate. 2-Phospho-D-glycerate <=> Phosphoenolpyruvate + H2O (R00658, EC 4.2.1.11). Catalysed by enolase 1/2/3: eno (Pan265_16730).
- Acetate <=> Acetyl-CoA. ATP + Acetate + CoA <=> AMP + Diphosphate + Acetyl-CoA (R00235, EC 6.2.1.1). Catalysed by acetyl-CoA synthetase: acsA (Pan265_21320).
- 10-Formyltetrahydrofolate <=> 5,10-Methenyltetrahydrofolate. 5,10-Methenyltetrahydrofolate + H2O <=> 10-Formyltetrahydrofolate + H+ (R01655, EC 3.5.4.9). Catalysed by methylenetetrahydrofolate dehydrogenase (NADP+) / methenyltetrahydrofolate cyclohydrolase: folD (Pan265_11600).
- 5,10-Methenyltetrahydrofolate <=> 5,10-Methylenetetrahydrofolate. 5,10-Methylenetetrahydrofolate + NADP+ <=> 5,10-Methenyltetrahydrofolate + NADPH (R01220, EC 1.5.1.5). Catalysed by methylenetetrahydrofolate dehydrogenase (NADP+) / methenyltetrahydrofolate cyclohydrolase: folD.
- 5,10-Methylenetetrahydrofolate <=> 5-Methyltetrahydrofolate. 5-Methyltetrahydrofolate + NAD+ <=> 5,10-Methylenetetrahydrofolate + NADH + H+ (R07168, EC 1.5.1.54). Catalysed by methylenetetrahydrofolate reductase (NADH): metF (Pan265_11000).
- (2R)-3-Sulfolactate <=> 3-Sulfopyruvate. (2R)-3-Sulfolactate + NAD+ <=> 3-Sulfopyruvate + NADH + H+ (R07136, EC 1.1.1.37). Catalysed by malate dehydrogenase: mdh.
- L-Aspartate <=> 4-Phospho-L-aspartate. ATP + L-Aspartate <=> ADP + 4-Phospho-L-aspartate (R00480, EC 2.7.2.4). Catalysed by aspartate kinase: yclM (Pan265_07470).
- 4-Phospho-L-aspartate <=> L-Aspartate 4-semialdehyde. L-Aspartate 4-semialdehyde + Orthophosphate + NADP+ <=> 4-Phospho-L-aspartate + NADPH + H+ (R02291, EC 1.2.1.11). Catalysed by aspartate-semialdehyde dehydrogenase: asd2 (Pan265_07270).
- L-Ribulose 5-phosphate <=> D-Xylulose 5-phosphate (R05850, EC 5.1.3.4). Catalysed by L-ribulose-5-phosphate 4-epimerase: araD_1 (Pan265_13610), araD_2 (Pan265_25200).
- Methylamine <=> 2-(Methylthio)ethanesulfonate. Methylamine + Coenzyme M <=> Ammonia + 2-(Methylthio)ethanesulfonate (R09998, EC 2.1.1.247). Catalysed by [methyl-Co(III) methylamine-specific corrinoid protein]:coenzyme M methyltransferase: hemE (Pan265_12860).
- Dimethylamine <=> 2-(Methylthio)ethanesulfonate. Dimethylamine + Coenzyme M <=> 2-(Methylthio)ethanesulfonate + Methylamine (R09999, EC 2.1.1.247). Catalysed by [methyl-Co(III) methylamine-specific corrinoid protein]:coenzyme M methyltransferase: hemE.
- Trimethylamine <=> 2-(Methylthio)ethanesulfonate. Trimethylamine + Coenzyme M <=> 2-(Methylthio)ethanesulfonate + Dimethylamine (R09124, EC 2.1.1.247). Catalysed by [methyl-Co(III) methylamine-specific corrinoid protein]:coenzyme M methyltransferase: hemE.
- D-Fructose 6-phosphate <=> D-Fructose 1,6-bisphosphate. ATP + D-Fructose 6-phosphate <=> ADP + D-Fructose 1,6-bisphosphate (R00756, EC 2.7.1.11). Catalysed by 6-phosphofructokinase 1: pfp_1 (Pan265_27140); ATP-dependent phosphofructokinase / diphosphate-dependent phosphofructokinase: pfp_2 (Pan265_27150).
- (Z)-But-2-ene-1,2,3-tricarboxylate <=> (2S,3R)-3-Hydroxybutane-1,2,3-tricarboxylate. (2S,3R)-3-Hydroxybutane-1,2,3-tricarboxylate <=> (Z)-But-2-ene-1,2,3-tricarboxylate + H2O (R04425, EC 4.2.1.99). Catalysed by aconitate hydratase A / 2-methylisocitrate dehydratase: acn.
- Glycolate <=> Glyoxylate. Glycolate + NAD+ <=> Glyoxylate + NADH + H+ (R00717, EC 1.1.1.29). Catalysed by glycerate dehydrogenase: Pan265_12100.
- Pyruvate <=> Phosphoenolpyruvate. ATP + Pyruvate <=> ADP + Phosphoenolpyruvate (R00200, EC 2.7.1.40). Catalysed by pyruvate kinase: pyk (Pan265_28110).
- Pyruvate <=> Acetyl-CoA. Pyruvate + CoA + NAD+ <=> Acetyl-CoA + CO2 + NADH + H+ (R00209, EC 1.2.1.104). Catalysed by pyruvate dehydrogenase E1 component subunit alpha: acoA (Pan265_27650); pyruvate dehydrogenase E1 component subunit beta: bfmBAB (Pan265_27670); dihydrolipoyl dehydrogenase: lpd_1 (Pan265_00970), lpd_2 (Pan265_18550); pyruvate dehydrogenase E2 component (dihydrolipoyllysine-residue acetyltransferase): pdhC (Pan265_27680).
- Oxaloacetate <=> Phosphoenolpyruvate. GTP + Oxaloacetate <=> GDP + Phosphoenolpyruvate + CO2 (R00431, EC 4.1.1.32). Catalysed by phosphoenolpyruvate carboxykinase (GTP): pckG (Pan265_19420).
- Oxaloacetate <=> Phosphoenolpyruvate. ITP + Oxaloacetate <=> IDP + Phosphoenolpyruvate + CO2 (R00726, EC 4.1.1.32). Catalysed by phosphoenolpyruvate carboxykinase (GTP): pckG.
- L-Glutamate <=> L-Glutamine. 2 L-Glutamate + 2 Oxidized ferredoxin <=> L-Glutamine + 2-Oxoglutarate + 2 Reduced ferredoxin + 2 H+ (R00021, EC 1.4.7.1). Catalysed by glutamate synthase (ferredoxin): gltB_2 (Pan265_27950).
- L-Glutamate <=> L-Glutamine. 2 L-Glutamate + NADP+ <=> L-Glutamine + 2-Oxoglutarate + NADPH + H+ (R00114, EC 1.4.1.13). Catalysed by glutamate synthase (NADPH) small chain: gltB_1.
- L-Glutamate <=> 2-Oxoglutarate. L-Glutamate + NAD+ + H2O <=> 2-Oxoglutarate + Ammonia + NADH + H+ (R00243, EC 1.4.1.3). Catalysed by glutamate dehydrogenase (NAD(P)+): gdhA_2.
- 2-Oxoglutarate <=> Succinyl-CoA. 2-Oxoglutarate + CoA + NAD+ <=> Succinyl-CoA + CO2 + NADH + H+ (R08549, EC 1.2.1.105). Catalysed by 2-oxoglutarate dehydrogenase E1 component: sucA (Pan265_00950); dihydrolipoyl dehydrogenase: lpd_1, lpd_2; 2-oxoglutarate dehydrogenase E2 component (dihydrolipoamide succinyltransferase): sucB (Pan265_00960).
- L-Glutamate <=> L-Glutamyl-tRNA(Glu). tRNA(Glu) + L-Glutamate + ATP <=> L-Glutamyl-tRNA(Glu) + Diphosphate + AMP (R05578, EC 6.1.1.17). Catalysed by glutamyl-tRNA synthetase: Pan265_07180, gltX (Pan265_12150).
- L-Glutamyl-tRNA(Glu) <=> (S)-4-Amino-5-oxopentanoate. L-Glutamyl-tRNA(Glu) + NADPH + H+ <=> (S)-4-Amino-5-oxopentanoate + tRNA(Glu) + NADP+ (R04109, EC 1.2.1.70). Catalysed by glutamyl-tRNA reductase: hemA (Pan265_21420).
- (S)-4-Amino-5-oxopentanoate <=> 5-Aminolevulinate. 5-Aminolevulinate <=> (S)-4-Amino-5-oxopentanoate (R02272, EC 5.4.3.8). Catalysed by glutamate-1-semialdehyde 2,1-aminomutase: hemL (Pan265_10020).
- 5-Aminolevulinate <=> Porphobilinogen. 2 5-Aminolevulinate <=> Porphobilinogen + 2 H2O (R00036, EC 4.2.1.24). Catalysed by porphobilinogen synthase: hemB (Pan265_23290).
- Porphobilinogen <=> Hydroxymethylbilane. 4 Porphobilinogen + H2O <=> Hydroxymethylbilane + 4 Ammonia (R00084, EC 2.5.1.61). Catalysed by hydroxymethylbilane synthase: hemC (Pan265_01810).
- Hydroxymethylbilane <=> Uroporphyrinogen III. Hydroxymethylbilane <=> Uroporphyrinogen III + H2O (R03165, EC 4.2.1.75). Catalysed by uroporphyrinogen III methyltransferase / synthase: nasF (Pan265_14160).
- Uroporphyrinogen III <=> Precorrin 2. 2 S-Adenosyl-L-methionine + Uroporphyrinogen III <=> 2 S-Adenosyl-L-homocysteine + Precorrin 2 (R03194, EC 2.1.1.107). Catalysed by uroporphyrinogen III methyltransferase / synthase: nasF.
- 3-Phospho-D-glycerate <=> 3-Phosphonooxypyruvate. 3-Phospho-D-glycerate + NAD+ <=> 3-Phosphonooxypyruvate + NADH + H+ (R01513, EC 1.1.1.95). Catalysed by D-3-phosphoglycerate dehydrogenase / 2-oxoglutarate reductase: serA_1 (Pan265_01760), serA_2 (Pan265_10030).
- D-Fructose 6-phosphate <=> D-Fructose 1,6-bisphosphate. Diphosphate + D-Fructose 6-phosphate <=> Orthophosphate + D-Fructose 1,6-bisphosphate (R00764, EC 2.7.1.90). Catalysed by ATP-dependent phosphofructokinase / diphosphate-dependent phosphofructokinase: pfp_2.
- D-Ribose 5-phosphate <=> 5-Phospho-alpha-D-ribose 1-diphosphate. ATP + D-Ribose 5-phosphate <=> AMP + 5-Phospho-alpha-D-ribose 1-diphosphate (R01049, EC 2.7.6.1). Catalysed by ribose-phosphate pyrophosphokinase: prs (Pan265_06910).
- Glutaconyl-1-CoA <=> Crotonoyl-CoA. Glutaconyl-1-CoA <=> Crotonoyl-CoA + CO2 (R03028, EC 1.3.8.6, 7.2.4.5). Catalysed by carboxybiotin decarboxylase: gcdB (Pan265_26690); glutaconyl-CoA/methylmalonyl-CoA decarboxylase subunit gamma: Pan265_26680; glutaconyl-CoA/methylmalonyl-CoA decarboxylase subunit delta: oadG (Pan265_26670).
- D-Lysine <=> 6-Amino-2-oxohexanoate. D-Lysine + 2-Oxo acid <=> 6-Amino-2-oxohexanoate + D-Amino acid (R02851, EC 2.6.1.21). Catalysed by D-alanine transaminase: dat (Pan265_24470).
- L-Serine <=> O-Acetyl-L-serine. L-Serine + Acetyl-CoA <=> O-Acetyl-L-serine + CoA (R00586, EC 2.3.1.30). Catalysed by serine O-acetyltransferase: cysE_1 (Pan265_08120), cysE_2 (Pan265_28590).
- Hydrogen sulfide + O-Acetyl-L-serine <=> Acetate + L-Cysteine. O-Acetyl-L-serine + Hydrogen sulfide <=> L-Cysteine + Acetate (R00897, EC 2.5.1.47). Catalysed by cysteine synthase: cysK (Pan265_04690).
- L-Serine <=> 5,10-Methylenetetrahydromethanopterin. L-Serine + 5,6,7,8-Tetrahydromethanopterin <=> 5,10-Methylenetetrahydromethanopterin + Glycine + H2O (R09099, EC 2.1.2.1). Catalysed by glycine hydroxymethyltransferase: glyA.
- 2-Phospho-D-glycerate <=> 3-Phospho-D-glycerate (R01518, EC 5.4.2.12). Catalysed by 2,3-bisphosphoglycerate-independent phosphoglycerate mutase: gpmI (Pan265_18410); 2,3-bisphosphoglycerate-independent phosphoglycerate mutase: Pan265_20770.
- alpha-D-Glucose 6-phosphate <=> beta-D-Fructose 6-phosphate (R02740, EC 5.3.1.9). Catalysed by glucose-6-phosphate isomerase: pgi.
- 4-Cresol <=> 4-Hydroxybenzaldehyde. 4-Cresol + 4 Oxidized azurin + H2O <=> 4-Hydroxybenzaldehyde + 4 Reduced azurin + 4 H+ (R02675, EC 1.17.9.1). Catalysed by 4-cresol dehydrogenase (hydroxylating) flavoprotein subunit: pchF (Pan265_01410).
- D-Gluconic acid <=> 6-Phospho-D-gluconate. ATP + D-Gluconic acid <=> ADP + 6-Phospho-D-gluconate (R01737, EC 2.7.1.12). Catalysed by gluconokinase: gntK (Pan265_24230).
- 2-Dehydro-3-deoxy-D-gluconate <=> (4S)-4,6-Dihydroxy-2,5-dioxohexanoate. 2-Dehydro-3-deoxy-D-gluconate + NAD+ <=> (4S)-4,6-Dihydroxy-2,5-dioxohexanoate + NADH + H+ (R01542, EC 1.1.1.127). Catalysed by 2-dehydro-3-deoxy-D-gluconate 5-dehydrogenase: kduD_1 (Pan265_12960).
- L-Aspartate 4-semialdehyde <=> (2S,4S)-4-Hydroxy-2,3,4,5-tetrahydrodipicolinate. L-Aspartate 4-semialdehyde + Pyruvate <=> (2S,4S)-4-Hydroxy-2,3,4,5-tetrahydrodipicolinate + H2O (R10147, EC 4.3.3.7). Catalysed by 4-hydroxy-tetrahydrodipicolinate synthase: dapA (Pan265_16570).
- D-Tagaturonate <=> D-Fructuronate (R11624, EC 5.1.2.7). Catalysed by tagaturonate epimerase: Pan265_13310.
- Ammonia <=> L-Glutamine. ATP + L-Glutamate + Ammonia <=> ADP + Orthophosphate + L-Glutamine (R00253, EC 6.3.1.2). Catalysed by glutamine synthetase: glnA_1 (Pan265_05610), glnA_2 (Pan265_23560).
- 3'-Phosphoadenylyl sulfate <=> Adenylyl sulfate. 3'-Phosphoadenylyl sulfate + H2O <=> Adenylyl sulfate + Orthophosphate (R00508, EC 3.1.3.7). Catalysed by 3'(2'), 5'-bisphosphate nucleotidase: suhB (Pan265_05350); bifunctional oligoribonuclease and PAP phosphatase NrnA: Pan265_06530.
- UDP-glucose <=> UDP-glucuronate. UDP-glucose + H2O + 2 NAD+ <=> UDP-glucuronate + 2 NADH + 2 H+ (R00286, EC 1.1.1.22). Catalysed by UDPglucose 6-dehydrogenase: algD (Pan265_06320), tuaD (Pan265_07150).
- O-Phospho-L-serine <=> L-Serine. O-Phospho-L-serine + H2O <=> L-Serine + Orthophosphate (R00582, EC 3.1.3.3). Catalysed by phosphoserine phosphatase: serB (Pan265_00460).
- (R)-Lactate <=> Pyruvate. (R)-Lactate + NAD+ <=> Pyruvate + NADH + H+ (R00704, EC 1.1.1.28). Catalysed by D-lactate dehydrogenase: ldhA (Pan265_05220).
- Ethanol <=> Acetaldehyde. Ethanol + NADP+ <=> Acetaldehyde + NADPH + H+ (R00746, EC 1.1.1.2). Catalysed by alcohol/geraniol dehydrogenase (NADP+): ahr (Pan265_02300).
- D-Fructose <=> D-Fructose 1-phosphate. ATP + D-Fructose <=> ADP + D-Fructose 1-phosphate (R00866, EC 2.7.1.3). Catalysed by ketohexokinase: Pan265_22220.
- D-Fructose 1-phosphate <=> Glycerone phosphate. D-Fructose 1-phosphate <=> Glycerone phosphate + D-Glyceraldehyde (R02568, EC 4.1.2.13). Catalysed by fructose-bisphosphate aldolase, class II: fba.
- beta-D-Glucose <=> beta-D-Glucose 6-phosphate. ATP + beta-D-Glucose <=> ADP + beta-D-Glucose 6-phosphate (R01600, EC 2.7.1.2). Catalysed by glucokinase: glcK (Pan265_17010), nagK (Pan265_28620).
- alpha-D-Glucose <=> alpha-D-Glucose 6-phosphate. ATP + alpha-D-Glucose <=> ADP + alpha-D-Glucose 6-phosphate (R01786, EC 2.7.1.2). Catalysed by glucokinase: glcK, nagK.
- Benzoyl phosphate <=> Benzoate. Benzoyl phosphate + H2O <=> Benzoate + Orthophosphate (R01421, EC 3.6.1.7). Catalysed by acylphosphatase: acyP (Pan265_28470).
- Pyridoxamine <=> Pyridoxal. Pyridoxamine + H2O + Oxygen <=> Pyridoxal + Ammonia + Hydrogen peroxide (R01710, EC 1.4.3.5). Catalysed by pyridoxamine 5'-phosphate oxidase: pdxH (Pan265_06420).
- Pyridoxine <=> Pyridoxal. Pyridoxine + Oxygen <=> Pyridoxal + Hydrogen peroxide (R01711, EC 1.4.3.5). Catalysed by pyridoxamine 5'-phosphate oxidase: pdxH.
- O-Phospho-L-homoserine <=> L-Threonine. O-Phospho-L-homoserine + H2O <=> L-Threonine + Orthophosphate (R01466, EC 4.2.3.1). Catalysed by threonine synthase: thrC (Pan265_10450).
- L-Homoserine <=> L-Aspartate 4-semialdehyde. L-Homoserine + NAD+ <=> L-Aspartate 4-semialdehyde + NADH + H+ (R01773, EC 1.1.1.3). Catalysed by homoserine dehydrogenase: hom (Pan265_08090).
- L-Homoserine <=> L-Aspartate 4-semialdehyde. L-Homoserine + NADP+ <=> L-Aspartate 4-semialdehyde + NADPH + H+ (R01775, EC 1.1.1.3). Catalysed by homoserine dehydrogenase: hom.
- L-Homoserine <=> O-Succinyl-L-homoserine. Succinyl-CoA + L-Homoserine <=> CoA + O-Succinyl-L-homoserine (R01777, EC 2.3.1.46). Catalysed by homoserine O-acetyltransferase/O-succinyltransferase: metX (Pan265_10500).
- L-Rhamnose <=> L-Rhamnulose (R02437, EC 5.3.1.14). Catalysed by L-rhamnose isomerase / sugar isomerase: xylA_1 (Pan265_04640).
- L-Rhamnulose <=> L-Rhamnulose 1-phosphate. ATP + L-Rhamnulose <=> ADP + L-Rhamnulose 1-phosphate (R03014, EC 2.7.1.5). Catalysed by rhamnulokinase: rhaB (Pan265_04650).
- (S)-Lactate <=> Pyruvate. (S)-Lactate + NAD+ <=> Pyruvate + NADH + H+ (R00703, EC 1.1.1.27). Catalysed by L-lactate dehydrogenase: ldh (Pan265_18670).
- LL-2,6-Diaminoheptanedioate <=> meso-2,6-Diaminoheptanedioate (R02735, EC 5.1.1.7). Catalysed by diaminopimelate epimerase: dapF (Pan265_17530).
- meso-2,6-Diaminoheptanedioate <=> L-Lysine. meso-2,6-Diaminoheptanedioate <=> L-Lysine + CO2 (R00451, EC 4.1.1.20). Catalysed by diaminopimelate decarboxylase: lysA (Pan265_25740).
- L-Fuculose 1-phosphate <=> (S)-Lactaldehyde + Glycerone phosphate. L-Fuculose 1-phosphate <=> Glycerone phosphate + (S)-Lactaldehyde (R02262, EC 4.1.2.17). Catalysed by L-fuculose-phosphate aldolase: mtnB (Pan265_18680).
- D-Fructose <=> D-Fructose 1-phosphate. Protein N(pi)-phospho-L-histidine + D-Fructose <=> Protein histidine + D-Fructose 1-phosphate (R03232, EC 2.7.1.202). Catalysed by fructose PTS system EIIA component: manP_2 (Pan265_10160).
- D-Allose 6-phosphate <=> D-Allulose 6-phosphate (R09030, EC 5.3.1.6). Catalysed by ribose 5-phosphate isomerase B: ywlF.
- Geraniol <=> Geranial. Geraniol + NADP+ <=> Geranial + NADPH + H+ (R03581, EC 1.1.1.183). Catalysed by alcohol/geraniol dehydrogenase (NADP+): ahr.
- 2,3,4,5-Tetrahydrodipicolinate <=> (2S,4S)-4-Hydroxy-2,3,4,5-tetrahydrodipicolinate. 2,3,4,5-Tetrahydrodipicolinate + NAD+ + H2O <=> (2S,4S)-4-Hydroxy-2,3,4,5-tetrahydrodipicolinate + NADH + H+ (R04198, EC 1.17.1.8). Catalysed by 4-hydroxy-tetrahydrodipicolinate reductase: dapB (Pan265_16560).
- 2,3,4,5-Tetrahydrodipicolinate <=> (2S,4S)-4-Hydroxy-2,3,4,5-tetrahydrodipicolinate. 2,3,4,5-Tetrahydrodipicolinate + NADP+ + H2O <=> (2S,4S)-4-Hydroxy-2,3,4,5-tetrahydrodipicolinate + NADPH + H+ (R04199, EC 1.17.1.8). Catalysed by 4-hydroxy-tetrahydrodipicolinate reductase: dapB.
- 2,3,4,5-Tetrahydrodipicolinate <=> N-Succinyl-2-L-amino-6-oxoheptanedioate. Succinyl-CoA + 2,3,4,5-Tetrahydrodipicolinate + H2O <=> CoA + N-Succinyl-2-L-amino-6-oxoheptanedioate (R04365, EC 2.3.1.117). Catalysed by 2,3,4,5-tetrahydropyridine-2,6-dicarboxylate N-succinyltransferase: dapD (Pan265_16580).
- N-Succinyl-LL-2,6-diaminoheptanedioate <=> N-Succinyl-2-L-amino-6-oxoheptanedioate. N-Succinyl-LL-2,6-diaminoheptanedioate + 2-Oxoglutarate <=> N-Succinyl-2-L-amino-6-oxoheptanedioate + L-Glutamate (R04475, EC 2.6.1.17). Catalysed by acetylornithine/N-succinyldiaminopimelate aminotransferase: argD (Pan265_11030).
- D-Mannonate <=> 2-Dehydro-3-deoxy-D-gluconate. D-Mannonate <=> 2-Dehydro-3-deoxy-D-gluconate + H2O (R05606, EC 4.2.1.8). Catalysed by mannonate dehydratase: rspA (Pan265_05700).
- Nerol <=> cis-Citral. Nerol + NADP+ <=> cis-Citral + NADPH + H+ (R08083, EC 1.1.1.183). Catalysed by alcohol/geraniol dehydrogenase (NADP+): ahr.
- 2,5-Furandicarboxylate <=> 2-Furoate. 2,5-Furandicarboxylate <=> 2-Furoate + CO2 (R10213). Catalysed by 2,5-furandicarboxylate decarboxylase 2: bsdB (Pan265_07430).
- 2,4-Dimethylphenol <=> 4-Hydroxy-3-methylbenzaldehyde. 2,4-Dimethylphenol + 4 Oxidized azurin + H2O <=> 4-Hydroxy-3-methylbenzaldehyde + 4 Reduced azurin + 4 H+ (R11194, EC 1.17.9.1). Catalysed by 4-cresol dehydrogenase (hydroxylating) flavoprotein subunit: pchF.

Other genes on the map:
- kduI (Pan265_13000): 4-deoxy-L-threo-5-hexosulose-uronate ketol-isomerase [K01815; EC 5.3.1.17]
- fdx (Pan265_27540): 2Fe-2S ferredoxin [K04755]

Modules complete in this genome:
- Pentose phosphate pathway (Pentose phosphate cycle) (M00004)
- Pentose phosphate pathway, oxidative phase, glucose-6P => ribulose-5P (M00006)
- Pentose phosphate pathway, non-oxidative phase, fructose-6P => ribose-5P (M00007)
- Assimilatory sulfate reduction, sulfate => H2S (M00176)
- Phosphate acetyltransferase-acetate kinase pathway, acetyl-CoA => acetate (M00579)

Related pathways:
- Glycolysis / Gluconeogenesis; Citrate cycle (TCA cycle); Pentose phosphate pathway; Fructose and mannose metabolism; Ascorbate and aldarate metabolism; Purine metabolism; Glycine, serine and threonine metabolism; Lysine biosynthesis; Lysine degradation; Tyrosine metabolism; Phenylalanine metabolism; Benzoate degradation; Pyruvate metabolism; Toluene degradation; Glyoxylate and dicarboxylate metabolism; Methane metabolism; Carbon fixation by Calvin cycle; Other carbon fixation pathways; Vitamin B6 metabolism; Nicotinate and nicotinamide metabolism; Pinene, camphor and geraniol degradation; Nitrogen metabolism; Sulfur metabolism
